Metabolic pathways - Paragemmobacter aquarius (part 8 of 8)
KEGG pathway geh01100
Organism: Paragemmobacter aquarius (Prokaryotes > Bacteria > Alphaproteobacteria > Paragemmobacter)
Derived from the reference map by orthology, which does not show that the pathway is active here.

## Further reactions
* Glutathione disulfide <=> Glutathione. Hydrogen peroxide + 2 Glutathione <=> Glutathione disulfide + 2 H2O (R00274, EC 1.11.1.9). Catalysed by glutathione peroxidase: HYN69_03965.
* Glutathione disulfide <=> Glutathione. 2 Glutathione + ROOH <=> Glutathione disulfide + H2O + ROH (R12578, EC 1.11.1.27). Catalysed by glutaredoxin/glutathione-dependent peroxiredoxin: HYN69_01595.
* L-Fuculose 1-phosphate <=> Glycerone phosphate. L-Fuculose 1-phosphate <=> Glycerone phosphate + (S)-Lactaldehyde (R02262, EC 4.1.2.17). Catalysed by L-fuculose-phosphate aldolase: HYN69_06150.
* L-Fucose <=> L-Fucono-1,5-lactone. L-Fucose + NAD+ <=> L-Fucono-1,5-lactone + NADH + H+ (R08926, EC 1.1.1.122). Catalysed by D-threo-aldose 1-dehydrogenase: HYN69_04725.
* L-Fucono-1,5-lactone <=> L-Fuconate. L-Fucono-1,5-lactone + H2O <=> L-Fuconate (R10689, EC 3.1.1.120). Catalysed by L-fucono-1,5-lactonase: HYN69_04720.
* (R)-2,3-Dihydroxypropane-1-sulfonate <=> (2R)-3-Sulfolactate. (R)-2,3-Dihydroxypropane-1-sulfonate + 2 NAD+ + H2O <=> (2R)-3-Sulfolactate + 2 NADH + 2 H+ (R09545, EC 1.1.1.308). Catalysed by sulfopropanediol 3-dehydrogenase: hisD (HYN69_00370).
* Nitroalkane <=> Nitrite. Ethylnitronate + Oxygen + Reduced FMN <=> Acetaldehyde + Nitrite + FMN + H2O (R00025, EC 1.13.12.16). Catalysed by nitronate monooxygenase: HYN69_15370.
* Peptide <=> L-Proline. Peptide + H2O <=> L-Proline + Peptide (R00135, EC 3.4.11.5). Catalysed by proline iminopeptidase: pip (HYN69_16700).
* 4-Carboxy-4-hydroxy-2-oxoadipate <=> Oxaloacetate. 4-Carboxy-4-hydroxy-2-oxoadipate <=> Oxaloacetate + Pyruvate (R00350, EC 4.1.3.17). Catalysed by 4-hydroxy-4-methyl-2-oxoglutarate aldolase: HYN69_03510.
* 4-Hydroxy-2-oxoglutarate <=> Glyoxylate. 4-Hydroxy-2-oxoglutarate <=> Pyruvate + Glyoxylate (R00470, EC 4.1.3.42). Catalysed by 2-dehydro-3-deoxyphosphogluconate aldolase / (4S)-4-hydroxy-2-oxoglutarate aldolase: HYN69_09280.
* Formamide <=> Ammonia. Formamide + H2O <=> Formate + Ammonia (R00524, EC 3.5.1.49). Catalysed by formamidase: HYN69_19125.
* ITP <=> IMP. ITP + H2O <=> IMP + Diphosphate (R00720, EC 3.6.1.66). Catalysed by XTP/dITP diphosphohydrolase: rdgB; nucleoside triphosphate diphosphatase: HYN69_09035.
* ITP <=> IDP. ATP + IDP <=> ADP + ITP (R00722, EC 2.7.4.6). Catalysed by nucleoside-diphosphate kinase: HYN69_08940.
* Ethanol <=> Acetaldehyde. Ethanol + NAD+ <=> Acetaldehyde + NADH + H+ (R00754, EC 1.1.1.1). Catalysed by S-(hydroxymethyl)glutathione dehydrogenase / alcohol dehydrogenase: HYN69_01075.
* Mannitol <=> D-Fructose. Mannitol + NAD+ <=> D-Fructose + NADH + H+ (R00868, EC 1.1.1.67). Catalysed by mannitol 2-dehydrogenase: HYN69_04835.
* D-Sorbitol <=> D-Fructose. D-Sorbitol + NAD+ <=> D-Fructose + NADH + H+ (R00875, EC 1.1.1.14, 1.1.1.-). Catalysed by L-iditol 2-dehydrogenase: HYN69_01420; galactitol 2-dehydrogenase / sorbitol dehydrogenase: HYN69_04820, HYN69_04825.
* D-Ribose <=> D-Ribose 5-phosphate. ATP + D-Ribose <=> ADP + D-Ribose 5-phosphate (R01051, EC 2.7.1.15). Catalysed by ribokinase: HYN69_04785, HYN69_06040.
* Acyl-[acyl-carrier protein] <=> trans-2,3-Dehydroacyl-[acyl-carrier protein]. Acyl-[acyl-carrier protein] + NADP+ <=> trans-2,3-Dehydroacyl-[acyl-carrier protein] + NADPH + H+ (R01404, EC 1.3.1.10). Catalysed by enoyl-[acyl-carrier protein] reductase I: HYN69_07390, HYN69_12775.
* 5-Methylcytosine <=> Thymine. 5-Methylcytosine + H2O <=> Thymine + Ammonia (R01411, EC 3.5.4.1). Catalysed by cytosine/creatinine deaminase: HYN69_18240.
* D-Xylose <=> D-Xylulose (R01432, EC 5.3.1.5). Catalysed by xylose isomerase: HYN69_06015, xylA.
* Cob(I)alamin <=> Cobamide coenzyme. ATP + Cob(I)alamin <=> Triphosphate + Cobamide coenzyme (R01492, EC 2.5.1.17). Catalysed by cob(I)alamin adenosyltransferase: HYN69_01780; cob(I)alamin adenosyltransferase: cobO.
* Deoxycytidine <=> dCMP. dCMP + H2O <=> Deoxycytidine + Orthophosphate (R01664, EC 3.1.3.5, 3.1.3.89). Catalysed by 5'/3'-nucleotidase: HYN69_05965; 5'-nucleotidase: HYN69_17375.
* Pyridoxal <=> Pyridoxamine. Pyridoxamine + H2O + Oxygen <=> Pyridoxal + Ammonia + Hydrogen peroxide (R01710, EC 1.4.3.5). Catalysed by pyridoxamine 5'-phosphate oxidase: pdxH, HYN69_07555.
* Pyridoxal <=> Pyridoxine. Pyridoxine + Oxygen <=> Pyridoxal + Hydrogen peroxide (R01711, EC 1.4.3.5). Catalysed by pyridoxamine 5'-phosphate oxidase: pdxH, HYN69_07555.
* (R)-S-Lactoylglutathione <=> (R)-Lactate. (R)-S-Lactoylglutathione + H2O <=> Glutathione + (R)-Lactate (R01736, EC 3.1.2.6). Catalysed by hydroxyacylglutathione hydrolase: gloB (HYN69_16000).
* O-Acetyl-L-homoserine <=> L-Homoserine. Acetyl-CoA + L-Homoserine <=> CoA + O-Acetyl-L-homoserine (R01776, EC 2.3.1.31). Catalysed by homoserine O-acetyltransferase/O-succinyltransferase: HYN69_19040; homoserine O-succinyltransferase/O-acetyltransferase: HYN69_08555.
* D-Glucosamine <=> D-Glucosamine 6-phosphate. ATP + D-Glucosamine <=> ADP + D-Glucosamine 6-phosphate (R01961, EC 2.7.1.8). Catalysed by glucosamine kinase: HYN69_16760.
* Imidazole-4-acetaldehyde <=> Imidazole-4-acetate. Imidazole-4-acetaldehyde + NAD+ + H2O <=> Imidazole-4-acetate + NADH + H+ (R04065, EC 1.2.1.3). Catalysed by aldehyde dehydrogenase (NAD+): HYN69_02655, HYN69_09725, HYN69_16320.
* Nicotinamide-beta-riboside <=> Nicotinamide. Nicotinamide-beta-riboside + Orthophosphate <=> Nicotinamide + alpha-D-Ribose 1-phosphate (R02294, EC 2.4.2.1). Catalysed by purine-nucleoside phosphorylase: HYN69_14915; purine-nucleoside phosphorylase: deoD.
* Nicotinamide-beta-riboside <=> Nicotinamide D-ribonucleotide. Nicotinamide D-ribonucleotide + H2O <=> Nicotinamide-beta-riboside + Orthophosphate (R02323, EC 3.1.3.5). Catalysed by 5'/3'-nucleotidase: HYN69_05965.
* Nicotinamide D-ribonucleotide <=> NAD+. NAD+ + H2O <=> AMP + Nicotinamide D-ribonucleotide (R00103, EC 3.6.1.22, 3.6.1.9). Catalysed by NAD+ diphosphatase: HYN69_14730; nucleoside triphosphate diphosphatase: HYN69_09035.
* Nicotinamide D-ribonucleotide <=> NAD+. ATP + Nicotinamide D-ribonucleotide <=> Diphosphate + NAD+ (R00137, EC 2.7.7.18). Catalysed by nicotinate-nucleotide adenylyltransferase: HYN69_15565.
* Nicotinamide D-ribonucleotide <=> Nicotinate D-ribonucleotide. Nicotinamide D-ribonucleotide + H2O <=> Nicotinate D-ribonucleotide + Ammonia (R02322, EC 3.5.1.42). Catalysed by nicotinamide-nucleotide amidase: HYN69_08465.
* L-Rhamnose <=> L-Rhamnulose (R02437, EC 5.3.1.14). Catalysed by L-rhamnose isomerase / sugar isomerase: rhaI (HYN69_06855).
* Deoxycytidine <=> Deoxyuridine. Deoxycytidine + H2O <=> Deoxyuridine + Ammonia (R02485, EC 3.5.4.5). Catalysed by cytidine deaminase: HYN69_13355.
* Deoxyuridine <=> dUMP. ATP + Deoxyuridine <=> ADP + dUMP (R02099, EC 2.7.1.21). Catalysed by thymidine kinase: HYN69_12905.
* Deoxyuridine <=> dUMP. dUMP + H2O <=> Deoxyuridine + Orthophosphate (R02102, EC 3.1.3.5, 3.1.3.89). Catalysed by 5'/3'-nucleotidase: HYN69_05965; 5'-nucleotidase: HYN69_17375.
* Deoxyuridine <=> Uracil. Deoxyuridine + Orthophosphate <=> Uracil + 2-Deoxy-D-ribose 1-phosphate (R02484, EC 2.4.2.4, 2.4.2.1). Catalysed by thymidine phosphorylase: HYN69_13350; purine-nucleoside phosphorylase: HYN69_14915; purine-nucleoside phosphorylase: deoD.
* (R)-Lactaldehyde <=> Methylglyoxal. (R)-Lactaldehyde + NAD+ <=> Methylglyoxal + NADH + H+ (R02527, EC 1.1.1.79). Catalysed by glyoxylate/hydroxypyruvate reductase: HYN69_13745.
* (R)-S-Lactoylglutathione <=> Methylglyoxal. (R)-S-Lactoylglutathione <=> Glutathione + Methylglyoxal (R02530, EC 4.4.1.5). Catalysed by lactoylglutathione lyase: HYN69_03705.
* beta-D-Fructose 6-phosphate <=> alpha-D-Glucose 6-phosphate. alpha-D-Glucose 6-phosphate <=> beta-D-Fructose 6-phosphate (R02740, EC 5.3.1.9). Catalysed by glucose-6-phosphate isomerase: HYN69_08810.
* 2-Deoxy-D-ribose 1-phosphate <=> 2-Deoxy-D-ribose 5-phosphate (R02749, EC 5.4.2.7). Catalysed by phosphopentomutase: HYN69_13345.
* 2-Deoxy-D-ribose 5-phosphate <=> D-Glyceraldehyde 3-phosphate. 2-Deoxy-D-ribose 5-phosphate <=> D-Glyceraldehyde 3-phosphate + Acetaldehyde (R01066, EC 4.1.2.4). Catalysed by deoxyribose-phosphate aldolase: deoC (HYN69_02660).
* 2-Deoxy-D-ribose 5-phosphate <=> Deoxyribose. 2-Deoxy-D-ribose 5-phosphate + ADP <=> Deoxyribose + ATP (R02750, EC 2.7.1.15). Catalysed by ribokinase: HYN69_04785, HYN69_06040.
* 3-Oxoacyl-[acyl-carrier protein] <=> (3R)-3-Hydroxyacyl-[acyl-carrier protein]. (3R)-3-Hydroxyacyl-[acyl-carrier protein] + NADP+ <=> 3-Oxoacyl-[acyl-carrier protein] + NADPH + H+ (R02767, EC 1.1.1.100). Catalysed by 3-oxoacyl-[acyl-carrier protein] reductase: HYN69_03115, HYN69_05915, HYN69_08360, HYN69_10355, HYN69_10360, HYN69_10985, HYN69_11705, HYN69_19925.
* (3R)-3-Hydroxyacyl-[acyl-carrier protein] <=> trans-2,3-Dehydroacyl-[acyl-carrier protein]. (3R)-3-Hydroxyacyl-[acyl-carrier protein] <=> trans-2,3-Dehydroacyl-[acyl-carrier protein] + H2O (R10208, EC 4.2.1.59). Catalysed by 3-hydroxyacyl-[acyl-carrier protein] dehydratase / trans-2-decenoyl-[acyl-carrier protein] isomerase: HYN69_12760; 3-hydroxyacyl-[acyl-carrier-protein] dehydratase: fabZ.
* UDP-N-acetylmuramoyl-L-alanine <=> UDP-N-acetylmuramoyl-L-alanyl-D-glutamate. ATP + UDP-N-acetylmuramoyl-L-alanine + D-Glutamate <=> ADP + Orthophosphate + UDP-N-acetylmuramoyl-L-alanyl-D-glutamate (R02783, EC 6.3.2.9). Catalysed by UDP-N-acetylmuramoylalanine--D-glutamate ligase: HYN69_04410.
* UDP-N-acetylmuramoyl-L-alanyl-gamma-D-glutamyl-L-lysine <=> UDPMurNAc(oyl-L-Ala-D-gamma-Glu-L-Lys-D-Ala-D-Ala). ATP + UDP-N-acetylmuramoyl-L-alanyl-gamma-D-glutamyl-L-lysine + D-Alanyl-D-alanine <=> ADP + Orthophosphate + UDPMurNAc(oyl-L-Ala-D-gamma-Glu-L-Lys-D-Ala-D-Ala) (R04573, EC 6.3.2.10). Catalysed by UDP-N-acetylmuramoyl-tripeptide--D-alanyl-D-alanine ligase: HYN69_04390, HYN69_18080.
* UDPMurNAc(oyl-L-Ala-D-gamma-Glu-L-Lys-D-Ala-D-Ala) <=> MurAc(oyl-L-Ala-D-gamma-Glu-L-Lys-D-Ala-D-Ala)-diphospho-undecaprenol. UDPMurNAc(oyl-L-Ala-D-gamma-Glu-L-Lys-D-Ala-D-Ala) + di-trans,poly-cis-Undecaprenyl phosphate <=> UMP + MurAc(oyl-L-Ala-D-gamma-Glu-L-Lys-D-Ala-D-Ala)-diphospho-undecaprenol (R05629, EC 2.7.8.13). Catalysed by phospho-N-acetylmuramoyl-pentapeptide-transferase: HYN69_04395.
* MurAc(oyl-L-Ala-D-gamma-Glu-L-Lys-D-Ala-D-Ala)-diphospho-undecaprenol <=> Undecaprenyl-diphospho-N-acetylmuramoyl-(N-acetylglucosamine)-L-alanyl-gamma-D-glutamyl-L-lysyl-D-alanyl-D-alanine. MurAc(oyl-L-Ala-D-gamma-Glu-L-Lys-D-Ala-D-Ala)-diphospho-undecaprenol + UDP-N-acetyl-alpha-D-glucosamine <=> Undecaprenyl-diphospho-N-acetylmuramoyl-(N-acetylglucosamine)-L-alanyl-gamma-D-glutamyl-L-lysyl-D-alanyl-D-alanine + UDP (R05662, EC 2.4.1.227). Catalysed by UDP-N-acetylglucosamine--N-acetylmuramyl-(pentapeptide) pyrophosphoryl-undecaprenol N-acetylglucosamine transferase: HYN69_04455.
* XTP <=> Xanthosine 5'-phosphate. XTP + H2O <=> Xanthosine 5'-phosphate + Diphosphate (R02720, EC 3.6.1.66). Catalysed by XTP/dITP diphosphohydrolase: rdgB.
* Pantetheine <=> Pantetheine 4'-phosphate. ATP + Pantetheine <=> ADP + Pantetheine 4'-phosphate (R02971, EC 2.7.1.33). Catalysed by type III pantothenate kinase: HYN69_05890.
* Reduced coenzyme F420 <=> Coenzyme F420. Coenzyme F420 + Hydrogen <=> Reduced coenzyme F420 (R03025, EC 1.12.98.1). Catalysed by coenzyme F420 hydrogenase subunit beta: HYN69_07605.
* UDP-N-acetylmuramoyl-L-alanine <=> UDP-N-acetylmuramate. ATP + UDP-N-acetylmuramate + L-Alanine <=> ADP + Orthophosphate + UDP-N-acetylmuramoyl-L-alanine (R03193, EC 6.3.2.8). Catalysed by UDP-N-acetylmuramate--alanine ligase: HYN69_04460.
* 4-Trimethylammoniobutanal <=> 4-Trimethylammoniobutanoate. 4-Trimethylammoniobutanal + NAD+ + H2O <=> 4-Trimethylammoniobutanoate + NADH + H+ (R03283, EC 1.2.1.3). Catalysed by aldehyde dehydrogenase (NAD+): HYN69_02655, HYN69_09725, HYN69_16320.
* 2-Carboxy-2,5-dihydro-5-oxofuran-2-acetate <=> 2-Oxo-2,3-dihydrofuran-5-acetate. 2-Carboxy-2,5-dihydro-5-oxofuran-2-acetate <=> 2-Oxo-2,3-dihydrofuran-5-acetate + CO2 (R03470, EC 4.1.1.44). Catalysed by 4-carboxymuconolactone decarboxylase: HYN69_05850.
* 2',3'-Cyclic AMP <=> 3'-AMP. 2',3'-Cyclic AMP + H2O <=> 3'-AMP (R03537, EC 3.1.4.16). Catalysed by 2',3'-cyclic-nucleotide 2'-phosphodiesterase / 3'-nucleotidase: HYN69_14735; 2',3'-cyclic-nucleotide 2'-phosphodiesterase: HYN69_03365.
* 3'-AMP <=> Adenosine. 3'-AMP + H2O <=> Adenosine + Orthophosphate (R01562, EC 3.1.3.6). Catalysed by 2',3'-cyclic-nucleotide 2'-phosphodiesterase / 3'-nucleotidase: HYN69_14735; 5'/3'-nucleotidase: HYN69_05965.
* 2',3'-Cyclic UMP <=> 3'-UMP. 2',3'-Cyclic UMP + H2O <=> 3'-UMP (R03538, EC 3.1.4.16). Catalysed by 2',3'-cyclic-nucleotide 2'-phosphodiesterase / 3'-nucleotidase: HYN69_14735; 2',3'-cyclic-nucleotide 2'-phosphodiesterase: HYN69_03365.
* 3'-UMP <=> Uridine. 3'-UMP + H2O <=> Uridine + Orthophosphate (R01877, EC 3.1.3.6). Catalysed by 2',3'-cyclic-nucleotide 2'-phosphodiesterase / 3'-nucleotidase: HYN69_14735; 5'/3'-nucleotidase: HYN69_05965.
* Carbamate <=> Carbamoyl phosphate. ATP + Carbamate <=> ADP + Carbamoyl phosphate (R01395, EC 6.3.5.5). Catalysed by carbamoyl-phosphate synthase large subunit: HYN69_12885; carbamoyl-phosphate synthase small subunit: HYN69_11325.
* L-Selenocysteine <=> L-Alanine + Hydrogen selenide. L-Selenocysteine + Reduced acceptor <=> Hydrogen selenide + L-Alanine + Acceptor (R03599, EC 4.4.1.16). Catalysed by cysteine desulfurase / selenocysteine lyase: HYN69_08255.
* Hydrogen selenide <=> Selenophosphoric acid. ATP + Hydrogen selenide + H2O <=> AMP + Selenophosphoric acid + Orthophosphate (R03595, EC 2.7.9.3). Catalysed by selenide, water dikinase: selD (HYN69_14525).
* Phylloquinone <=> Phylloquinol. Phylloquinone + NADH + H+ <=> Phylloquinol + NAD+ (R03816, EC 1.6.5.2). Catalysed by NAD(P)H dehydrogenase (quinone): HYN69_13650; NAD(P)H dehydrogenase (quinone): HYN69_08400.
* Glutaminyl-tRNA <=> L-Glutamyl-tRNA(Gln). Glutaminyl-tRNA + L-Glutamate + Orthophosphate + ADP <=> L-Glutamyl-tRNA(Gln) + L-Glutamine + ATP + H2O (R03905, EC 6.3.5.7). Catalysed by aspartyl-tRNA(Asn)/glutamyl-tRNA(Gln) amidotransferase subunit A: HYN69_00280, HYN69_10340, gatA (HYN69_12125); aspartyl-tRNA(Asn)/glutamyl-tRNA(Gln) amidotransferase subunit B: gatB (HYN69_07255); aspartyl-tRNA(Asn)/glutamyl-tRNA(Gln) amidotransferase subunit C: HYN69_12130.
* 2',3'-Cyclic CMP <=> 3'-CMP. 2',3'-Cyclic CMP + H2O <=> 3'-CMP (R03929, EC 3.1.4.16). Catalysed by 2',3'-cyclic-nucleotide 2'-phosphodiesterase / 3'-nucleotidase: HYN69_14735; 2',3'-cyclic-nucleotide 2'-phosphodiesterase: HYN69_03365.
* 3'-CMP <=> Cytidine. 3'-CMP + H2O <=> Cytidine + Orthophosphate (R02370, EC 3.1.3.6). Catalysed by 2',3'-cyclic-nucleotide 2'-phosphodiesterase / 3'-nucleotidase: HYN69_14735; 5'/3'-nucleotidase: HYN69_05965.
* 3-Hydroxyisovaleryl-CoA <=> 3-Methylcrotonyl-CoA. 3-Hydroxyisovaleryl-CoA <=> 3-Methylcrotonyl-CoA + H2O (R04137, EC 4.2.1.17). Catalysed by 3-hydroxyacyl-CoA dehydrogenase / enoyl-CoA hydratase / 3-hydroxybutyryl-CoA epimerase: HYN69_15775.
* alpha-D-Galactosyl-(1->4)-beta-D-galactosyl-(1->4)-beta-D-glucosyl-(1<->1)-ceramide <=> Lactosylceramide. alpha-D-Galactosyl-(1->4)-beta-D-galactosyl-(1->4)-beta-D-glucosyl-(1<->1)-ceramide + H2O <=> D-Galactose + Lactosylceramide (R03618, EC 3.2.1.22). Catalysed by alpha-galactosidase: HYN69_00980.
* (2S,3S)-3-Hydroxy-2-methylbutanoyl-CoA <=> 2-Methylacetoacetyl-CoA. (2S,3S)-3-Hydroxy-2-methylbutanoyl-CoA + NAD+ <=> 2-Methylacetoacetyl-CoA + NADH + H+ (R04203, EC 1.1.1.35). Catalysed by 3-hydroxyacyl-CoA dehydrogenase / enoyl-CoA hydratase / 3-hydroxybutyryl-CoA epimerase: HYN69_15775.
* (2S,3S)-3-Hydroxy-2-methylbutanoyl-CoA <=> 2-Methylbut-2-enoyl-CoA. (2S,3S)-3-Hydroxy-2-methylbutanoyl-CoA <=> 2-Methylbut-2-enoyl-CoA + H2O (R04204, EC 4.2.1.17). Catalysed by 3-hydroxyacyl-CoA dehydrogenase / enoyl-CoA hydratase / 3-hydroxybutyryl-CoA epimerase: HYN69_15775.
* 2-Methylbut-2-enoyl-CoA <=> (S)-2-Methylbutanoyl-CoA. (S)-2-Methylbutanoyl-CoA + Acceptor <=> 2-Methylbut-2-enoyl-CoA + Reduced acceptor (R03172, EC 1.3.8.7). Catalysed by acyl-CoA dehydrogenase: HYN69_07220, HYN69_10470, HYN69_14870, HYN69_15645.
* trans-3-Hydroxy-L-proline <=> 1-Pyrroline-2-carboxylate. trans-3-Hydroxy-L-proline <=> 1-Pyrroline-2-carboxylate + H2O (R04374, EC 4.2.1.77). Catalysed by trans-L-3-hydroxyproline dehydratase: HYN69_18935.
* Phenylpropanoate <=> cis-3-(Carboxy-ethyl)-3,5-cyclo-hexadiene-1,2-diol. Phenylpropanoate + Oxygen + NADH + H+ <=> cis-3-(Carboxy-ethyl)-3,5-cyclo-hexadiene-1,2-diol + NAD+ (R06782, EC 1.14.12.19). Catalysed by 3-phenylpropionate/trans-cinnamate dioxygenase ferredoxin reductase component: HYN69_01590; 3-phenylpropionate/trans-cinnamate dioxygenase ferredoxin component: HYN69_12925.
* 5-Hydroxyindoleacetaldehyde <=> 5-Hydroxyindoleacetate. 5-Hydroxyindoleacetaldehyde + NAD+ + H2O <=> 5-Hydroxyindoleacetate + H+ + NADH (R04903, EC 1.2.1.3). Catalysed by aldehyde dehydrogenase (NAD+): HYN69_02655, HYN69_09725, HYN69_16320.
* 5-Hydroxykynurenamine <=> 5-Hydroxykynurenine. 5-Hydroxykynurenamine + CO2 <=> 5-Hydroxykynurenine (R04909, EC 4.1.1.28). Catalysed by aromatic-L-amino-acid/L-tryptophan decarboxylase: HYN69_08015.
* Se-Methyl-L-selenocysteine <=> Methaneselenol. Se-Methyl-L-selenocysteine + H2O <=> Pyruvate + Ammonia + Methaneselenol (R09366, EC 4.4.1.1). Catalysed by cystathionine gamma-lyase: HYN69_09715.
* L-Selenocystathionine <=> Selenohomocysteine. L-Selenocystathionine + H2O <=> Selenohomocysteine + Ammonia + Pyruvate (R04941, EC 4.4.1.13). Catalysed by cysteine-S-conjugate beta-lyase: HYN69_14195.
* Selenohomocysteine <=> L-Selenomethionine. Selenohomocysteine + 5-Methyltetrahydropteroyltri-L-glutamate <=> L-Selenomethionine + Tetrahydropteroyltri-L-glutamate (R09365, EC 2.1.1.13). Catalysed by 5-methyltetrahydrofolate--homocysteine methyltransferase: HYN69_04535, HYN69_08750.
* L-Selenomethionine <=> Methaneselenol. L-Selenomethionine + H2O <=> Methaneselenol + Ammonia + 2-Oxobutanoate (R04770, EC 4.4.1.1). Catalysed by cystathionine gamma-lyase: HYN69_09715.
* L-Selenomethionine <=> Selenomethionyl-tRNA(Met). ATP + L-Selenomethionine + tRNA(Met) <=> AMP + Diphosphate + Selenomethionyl-tRNA(Met) (R04773, EC 6.1.1.10). Catalysed by methionyl-tRNA synthetase: HYN69_04850.
* 2',3'-Cyclic GMP <=> Guanosine 3'-phosphate. 2',3'-Cyclic GMP + H2O <=> Guanosine 3'-phosphate (R05135, EC 3.1.4.16). Catalysed by 2',3'-cyclic-nucleotide 2'-phosphodiesterase / 3'-nucleotidase: HYN69_14735; 2',3'-cyclic-nucleotide 2'-phosphodiesterase: HYN69_03365.
* Guanosine 3'-phosphate <=> Guanosine. Guanosine 3'-phosphate + H2O <=> Guanosine + Orthophosphate (R02148, EC 3.1.3.6). Catalysed by 2',3'-cyclic-nucleotide 2'-phosphodiesterase / 3'-nucleotidase: HYN69_14735; 5'/3'-nucleotidase: HYN69_05965.
* trans-3-Chloroacrylic acid <=> trans-3-Chloroallyl aldehyde. trans-3-Chloroallyl aldehyde + H2O <=> trans-3-Chloroacrylic acid + 2 H+ (R05237, EC 1.2.1.3). Catalysed by aldehyde dehydrogenase (NAD+): HYN69_02655, HYN69_09725, HYN69_16320.
* trans-3-Chloroallyl aldehyde <=> trans-3-Chloro-2-propene-1-ol. trans-3-Chloro-2-propene-1-ol + NAD+ <=> trans-3-Chloroallyl aldehyde + NADH + H+ (R05233, EC 1.1.1.1). Catalysed by S-(hydroxymethyl)glutathione dehydrogenase / alcohol dehydrogenase: HYN69_01075.
* cis-3-Chloroacrylic acid <=> cis-3-Chloroallyl aldehyde. cis-3-Chloroallyl aldehyde + H2O <=> cis-3-Chloroacrylic acid + 2 H+ (R05238, EC 1.2.1.3). Catalysed by aldehyde dehydrogenase (NAD+): HYN69_02655, HYN69_09725, HYN69_16320.
* cis-3-Chloroallyl aldehyde <=> cis-3-Chloro-2-propene-1-ol. cis-3-Chloro-2-propene-1-ol + NAD+ <=> cis-3-Chloroallyl aldehyde + NADH + H+ (R05234, EC 1.1.1.1). Catalysed by S-(hydroxymethyl)glutathione dehydrogenase / alcohol dehydrogenase: HYN69_01075.
* Chloroacetic acid <=> Chloroacetaldehyde. Chloroacetaldehyde + NAD+ + H2O <=> Chloroacetic acid + NADH + H+ (R05286, EC 1.2.1.3). Catalysed by aldehyde dehydrogenase (NAD+): HYN69_02655, HYN69_09725, HYN69_16320.
* Chloroacetic acid <=> Glycolate. Chloroacetic acid + H2O <=> Glycolate + Hydrochloric acid (R05287, EC 3.8.1.2). Catalysed by 2-haloacid dehalogenase: HYN69_01480, HYN69_12555.
* 2-Chloromaleylacetate <=> 2-Maleylacetate. 2-Chloromaleylacetate + NADH <=> 2-Maleylacetate + NAD+ + Cl- (R05355, EC 1.3.1.32). Catalysed by maleylacetate reductase: HYN69_01385.
* 4-Chlorocatechol <=> 5-Chloro-2-hydroxymuconic semialdehyde. 4-Chlorocatechol + Oxygen <=> 5-Chloro-2-hydroxymuconic semialdehyde (R05406, EC 1.13.11.2). Catalysed by catechol 2,3-dioxygenase: HYN69_12230.
* Cobalt-precorrin 3 <=> Cobalt-precorrin 4. Cobalt-precorrin 3 + S-Adenosyl-L-methionine <=> Cobalt-precorrin 4 + S-Adenosyl-L-homocysteine (R05809, EC 2.1.1.131). Catalysed by precorrin-3B C17-methyltransferase / cobalt-factor III methyltransferase: cobJ.
* L-Allothreonine <=> Glycine. L-Allothreonine <=> Glycine + Acetaldehyde (R06171, EC 4.1.2.48). Catalysed by threonine aldolase: HYN69_15950.
* Chlorophyll b <=> Chlorophyllide b. Chlorophyllide b + Phytyl diphosphate <=> Chlorophyll b + Diphosphate (R09067, EC 2.5.1.62). Catalysed by chlorophyll/bacteriochlorophyll a synthase: HYN69_05445.
* FADH2 <=> FAD. FADH2 + NAD+ <=> FAD + NADH + H+ (R09748, EC 1.5.1.36). Catalysed by flavin-dependent trigonelline monooxygenase, reductase component: HYN69_06885.
* 1D-chiro-Inositol <=> 1-Keto-D-chiro-inositol. 1D-chiro-Inositol + NAD+ <=> 1-Keto-D-chiro-inositol + NADH + H+ (R09951, EC 1.1.1.369). Catalysed by myo-inositol 2-dehydrogenase / D-chiro-inositol 1-dehydrogenase: iolG.
* Linamarin <=> Acetone cyanohydrin. Linamarin + H2O <=> Acetone cyanohydrin + beta-D-Glucose (R10040, EC 3.2.1.21). Catalysed by beta-glucosidase: HYN69_08055.
* 2-Dehydro-3-deoxy-L-fuconate <=> 2,4-Diketo-3-deoxy-L-fuconate. 2-Dehydro-3-deoxy-L-fuconate + NAD+ <=> 2,4-Diketo-3-deoxy-L-fuconate + NADH + H+ (R10690, EC 1.1.1.434). Catalysed by 2-dehydro-3-deoxy-L-fuconate 4-dehydrogenase: HYN69_09710.
* (S)-2-Aminobutanoate <=> 2-Oxobutanoate. (S)-2-Aminobutanoate + 2-Oxoglutarate <=> 2-Oxobutanoate + L-Glutamate (R10991, EC 2.6.1.42). Catalysed by branched-chain amino acid aminotransferase: HYN69_14990, HYN69_17035, HYN69_17520.
* (S)-2-Aminobutanoate <=> gamma-L-Glutamyl-L-2-aminobutyrate. ATP + L-Glutamate + (S)-2-Aminobutanoate <=> ADP + Orthophosphate + gamma-L-Glutamyl-L-2-aminobutyrate (R10993, EC 6.3.2.2). Catalysed by glutamate---cysteine ligase: HYN69_02405.
* gamma-L-Glutamyl-L-2-aminobutyrate <=> Ophthalmate. ATP + gamma-L-Glutamyl-L-2-aminobutyrate + Glycine <=> ADP + Orthophosphate + Ophthalmate (R10994, EC 6.3.2.3). Catalysed by glutathione synthase: HYN69_14945.
* H. pylori KDO2-lipid IVA <=> Stearoyl-KDO2-lipid IVA. Octadecanoyl-[acyl-carrier protein] + H. pylori KDO2-lipid IVA <=> Stearoyl-KDO2-lipid IVA + Acyl-carrier protein (R12193, EC 2.3.1.-). Catalysed by Kdo2-lipid IVA lauroyltransferase/acyltransferase: HYN69_04695.
* Acyl-[acyl-carrier protein] <=> Acyl phosphate. Acyl-[acyl-carrier protein] + Orthophosphate <=> Acyl phosphate + Acyl-carrier protein (R12240, EC 2.3.1.274). Catalysed by phosphate acyltransferase: HYN69_07970.
* Daidzin <=> Daidzein. Daidzin + H2O <=> Daidzein + beta-D-Glucose (R13051, EC 3.2.1.21). Catalysed by beta-glucosidase: HYN69_08055.
* beta-L-Fucopyranose <=> L-Fucono-1,5-lactone. beta-L-Fucopyranose + NADP+ <=> L-Fucono-1,5-lactone + NADPH + H+ (R13105, EC 1.1.1.435). Catalysed by L-fucose dehydrogenase: HYN69_09660.
* D-Cysteate <=> Pyruvate. D-Cysteate + H2O <=> Pyruvate + HSO3- + Ammonia (R13759). Catalysed by L-cysteate sulfo-lyase: HYN69_00380.
* Acyl-[acyl-carrier protein] + Malonyl-[acyl-carrier protein] <=> 3-Oxoacyl-[acyl-carrier protein] + CO2 + Acyl-carrier protein (R02768, EC 2.3.1.179, 2.3.1.41). Catalysed by 3-oxoacyl-[acyl-carrier-protein] synthase I: HYN69_12770; 3-oxoacyl-[acyl-carrier-protein] synthase II: fabF.
* Magnesium protoporphyrin monomethyl ester + S-Adenosyl-L-methionine + H2O <=> 13(1)-Hydroxy-magnesium-protoporphyrin IX 13-monomethyl ester + 5'-Deoxyadenosine + L-Methionine (R06268, EC 1.21.98.3). Catalysed by anaerobic magnesium-protoporphyrin IX monomethyl ester cyclase: bchE (HYN69_05435).
* 13(1)-Hydroxy-magnesium-protoporphyrin IX 13-monomethyl ester + S-Adenosyl-L-methionine <=> 13(1)-Oxo-magnesium-protoporphyrin IX 13-monomethyl ester + 5'-Deoxyadenosine + L-Methionine (R06269, EC 1.21.98.3). Catalysed by anaerobic magnesium-protoporphyrin IX monomethyl ester cyclase: bchE.
* 13(1)-Oxo-magnesium-protoporphyrin IX 13-monomethyl ester + S-Adenosyl-L-methionine <=> Divinylprotochlorophyllide + 5'-Deoxyadenosine + L-Methionine (R06270, EC 1.21.98.3). Catalysed by anaerobic magnesium-protoporphyrin IX monomethyl ester cyclase: bchE.

## Other genes on the map
* ccoO (HYN69_14665): cytochrome-c oxidase, cbb3-type subunit II [K00405]
* ccoP (HYN69_14655): cytochrome-c oxidase, cbb3-type subunit III [K00406]
* HYN69_14660: CcoQ/FixQ family Cbb3-type cytochrome c oxidase assembly chaperone [K00407]
* petA (HYN69_16400): ubiquinol-cytochrome c reductase iron-sulfur subunit [K00411; EC 7.1.1.8]
* HYN69_16395: cytochrome b [K00412]
* HYN69_16390: cytochrome c1 [K00413]
* HYN69_02385: F0F1 ATP synthase subunit A [K02108]
* HYN69_02395: ATP F0F1 synthase subunit B' [K02109]
* HYN69_02400: ATP F0F1 synthase subunit B [K02109]
* HYN69_02390: F0F1 ATP synthase subunit C [K02110]
* HYN69_15985: F0F1 ATP synthase subunit alpha [K02111; EC 7.1.2.2, 7.2.2.1]
* atpD (HYN69_15975): F0F1 ATP synthase subunit beta [K02112; EC 7.1.2.2, 7.2.2.1]
* HYN69_15990: F0F1 ATP synthase subunit delta [K02113]
* atpC (HYN69_15970): ATP synthase F1 subunit epsilon [K02114]
* HYN69_15980: F0F1 ATP synthase subunit gamma [K02115]
* HYN69_06470: cytochrome c oxidase assembly protein [K02258]
* ctaD (HYN69_11310): cytochrome c oxidase subunit I [K02274; EC 7.1.1.9]
* ctaD (HYN69_13975): cytochrome c oxidase subunit I [K02274; EC 7.1.1.9]
* coxB (HYN69_06460): cytochrome c oxidase subunit II [K02275; EC 7.1.1.9]
* HYN69_13315: cytochrome B [K02275; EC 7.1.1.9]
* HYN69_06475: cytochrome c oxidase subunit 3 [K02276; EC 7.1.1.9]
* HYN69_04750: fucose-binding protein [K02431; EC 5.1.3.29]
* HYN69_04780: ribose ABC transporter [K02431; EC 5.1.3.29]
* HYN69_04380: cell division protein FtsI [K03587; EC 3.4.16.4]
* HYN69_16960: monofunctional biosynthetic peptidoglycan transglycosylase [K03814; EC 2.4.99.28]
* HYN69_07720: penicillin-binding protein [K05366; EC 2.4.99.28, 3.4.16.4]
* mrdA (HYN69_13735): penicillin-binding protein 2 [K05515; EC 3.4.16.4]
* HYN69_11235: D-alanyl-D-alanine carboxypeptidase [K07258; EC 3.4.16.4]
* dacB (HYN69_15560): D-alanyl-D-alanine carboxypeptidase/D-alanyl-D-alanine-endopeptidase [K07259; EC 3.4.16.4, 3.4.21.-]
* HYN69_05350: cytochrome C [K08738]
* HYN69_11305: cytochrome C [K08738]
* HYN69_14715: cytochrome c family protein [K08738]
* HYN69_13310: cytochrome ubiquinol oxidase subunit I [K15408; EC 7.1.1.9]

## Modules complete in this genome
* Valine/isoleucine biosynthesis, pyruvate => valine / 2-oxobutanoate => isoleucine (M00019)
* Cysteine biosynthesis, serine => cysteine (M00021)
* Tryptophan biosynthesis, chorismate => tryptophan (M00023)
* C10-C20 isoprenoid biosynthesis, bacteria (M00364)
* Pyrimidine degradation, uracil => beta-alanine, thymine => 3-aminoisobutanoate (M00046)
* De novo purine biosynthesis, PRPP + glutamine => IMP (M00048)
* Adenine ribonucleotide biosynthesis, IMP => ADP,ATP (M00049)
* Guanine ribonucleotide biosynthesis, IMP => GDP,GTP (M00050)
* Pyrimidine ribonucleotide biosynthesis, UMP => UDP/UTP,CDP/CTP (M00052)
* Polyamine biosynthesis, arginine => ornithine => putrescine (M00134)
* beta-Oxidation, acyl-CoA synthesis (M00086)
* C1-unit interconversion, prokaryotes (M00140)
* NADH:quinone oxidoreductase, prokaryotes (M00144)
* Succinate dehydrogenase, prokaryotes (M00149)
* Citrate cycle, first carbon oxidation, oxaloacetate => 2-oxoglutarate (M00010)
* PRPP biosynthesis, ribose-5P => PRPP (M00005)
* Glutathione biosynthesis, glutamate => glutathione (M00118)
* Pentose phosphate pathway, non-oxidative phase, fructose-6P => ribose-5P (M00007)
* Entner-Doudoroff pathway, glucose-6P => glyceraldehyde-3P + pyruvate (M00008)
* Proline biosynthesis, glutamate => proline (M00015)
* Lysine biosynthesis, succinyl-DAP pathway, aspartate => lysine (M00016)
* Coenzyme A biosynthesis, pantothenate => CoA (M00120)
* Ethylmalonyl pathway (M00373)
* Cobalamin biosynthesis, cobyrinate a,c-diamide => cobalamin (M00122)
* C5 isoprenoid biosynthesis, non-mevalonate pathway (M00096)
* Lycopene biosynthesis, geranylgeranyl-PP => lycopene (M00097)
* Propanoyl-CoA metabolism, propanoyl-CoA => succinyl-CoA (M00741)
* Cytochrome bc1 complex respiratory unit (M00151)
* Cytochrome c oxidase, prokaryotes (M00155)
* UDP-Glc biosynthesis, Glc => UDP-Glc (M00549)
* Betaine biosynthesis, choline => betaine (M00555)
* Glycine cleavage system (M00621)
* Isoleucine biosynthesis, threonine => 2-oxobutanoate => isoleucine (M00570)
* F-type ATPase, prokaryotes and chloroplasts (M00157)
* Leucine biosynthesis, 2-oxoisovalerate => 2-oxoisocaproate (M00432)
* Fatty acid biosynthesis, initiation (M00082)
* Fatty acid biosynthesis, elongation (M00083)
* Pyruvate oxidation, pyruvate => acetyl-CoA (M00307)
* Phosphatidylcholine (PC) biosynthesis, PE => PC (M00091)
* Phosphatidylethanolamine (PE) biosynthesis, PA => PS => PE (M00093)
* CAM (Crassulacean acid metabolism), light (M00169)
* Arginine biosynthesis, ornithine => arginine (M00844)
* dTDP-L-Rha biosynthesis, Glc-1P => dTDP-L-Rha (M00793)
* Lipoic acid biosynthesis, plants and bacteria, octanoyl-ACP => dihydrolipoyl-E2/H (M00881)
* Molybdenum cofactor biosynthesis, GTP => molybdenum cofactor (M00880)
* Proline degradation, proline => glutamate (M00970)
* Cobalamin biosynthesis, aerobic, uroporphyrinogen III => precorrin 2 => cobyrinate a,c-diamide (M00925)
* UDP-GlcNAc biosynthesis, prokaryotes, Fru-6P => UDP-GlcNAc (M00909)
* Thiamine salvage pathway, HMP/HET => TMP (M00899)
* UDP-MurNAc biosynthesis, Fru-6P => UDP-MurNAc (M00995)
* GDP-L-Fuc biosynthesis, GDP-Man => GDP-L-Fuc (M01016)
* Spirilloxanthin biosynthesis, bacteria, lycopene => spirilloxanthin (M01039)
* UDP-GlcA/GalA biosynthesis, UDP-Glc => UDP-GlcA => UDP-GalA (M00999)
* UDP-Galf biosynthesis, UDP-Glc => UDP-Galf (M01004)
* GDP-Man biosynthesis, Fru-6P => GDP-Man (M01000)

## Related pathways
* Glycolysis / Gluconeogenesis; Citrate cycle (TCA cycle); Pentose phosphate pathway; Pentose and glucuronate interconversions; Fructose and mannose metabolism; Galactose metabolism; Ascorbate and aldarate metabolism; Fatty acid biosynthesis; Fatty acid degradation; Secondary bile acid biosynthesis; Ubiquinone and other terpenoid-quinone biosynthesis; Oxidative phosphorylation; Arginine biosynthesis; Purine metabolism; Pyrimidine metabolism; Alanine, aspartate and glutamate metabolism; Glycine, serine and threonine metabolism; Monobactam biosynthesis; Cysteine and methionine metabolism; Valine, leucine and isoleucine degradation; Valine, leucine and isoleucine biosynthesis; Lysine biosynthesis; Lysine degradation; Arginine and proline metabolism; Carbapenem biosynthesis; Histidine metabolism; Tyrosine metabolism; Phenylalanine metabolism; Chlorocyclohexane and chlorobenzene degradation; Benzoate degradation; Tryptophan metabolism; Phenylalanine, tyrosine and tryptophan biosynthesis; Novobiocin biosynthesis; beta-Alanine metabolism; Taurine and hypotaurine metabolism; Phosphonate and phosphinate metabolism; Selenocompound metabolism; Cyanoamino acid metabolism; D-Amino acid metabolism; Glutathione metabolism; Starch and sucrose metabolism; Amino sugar and nucleotide sugar metabolism; Streptomycin biosynthesis; Polyketide sugar unit biosynthesis; Acarbose and validamycin biosynthesis; Lipopolysaccharide biosynthesis; O-Antigen nucleotide sugar biosynthesis; Exopolysaccharide biosynthesis; Peptidoglycan biosynthesis; Teichoic acid biosynthesis; Glycerolipid metabolism; Inositol phosphate metabolism; Glycerophospholipid metabolism; Sphingolipid metabolism; Pyruvate metabolism; Xylene degradation; Toluene degradation; Chloroalkane and chloroalkene degradation; Naphthalene degradation; Aminobenzoate degradation; Glyoxylate and dicarboxylate metabolism; Nitrotoluene degradation; Propanoate metabolism; Styrene degradation; Butanoate metabolism; C5-Branched dibasic acid metabolism; One carbon pool by folate; Methane metabolism; Carbon fixation by Calvin cycle; Other carbon fixation pathways; Thiamine metabolism; Riboflavin metabolism; Vitamin B6 metabolism; Nicotinate and nicotinamide metabolism; Pantothenate and CoA biosynthesis; Biotin metabolism; Lipoic acid metabolism; Folate biosynthesis; Atrazine degradation; Porphyrin metabolism; Terpenoid backbone biosynthesis; Carotenoid biosynthesis; Pinene, camphor and geraniol degradation; Nitrogen metabolism; Sulfur metabolism; Caprolactam degradation; Degradation of flavonoids; Biosynthesis of various plant secondary metabolites
